methylglyoxal degradation V in an organism or community that the file does not name
Subsystem of filtered-Reactions.tbl (DriesClose/Validation-PaRMMoSaHN), a genome-scale metabolic model of an organism or community that the file does not name. It holds 3 reactions and 4 genes.

- NADP + Lactaldehyde ⇌ H+ + NADPH + 2-Oxopropanal in the cytosol. lactaldehyde:NADP+ oxidoreductase (EC 1.1.1.283), encoded by KDHFCO_01455 or KDHFCO_01865 or KDHFCO_06540 or KDHFCO_10675. KEGG R02260; MetaNetX MNXR101010.
- H+ + NADPH + 2-Oxopropanal → NADP + L-Lactaldehyde in the cytosol. (S)-Lactaldehyde:NADP+ oxidoreductase (EC 1.1.1.283), encoded by KDHFCO_01455 or KDHFCO_01865 or KDHFCO_06540 or KDHFCO_10675. KEGG R02260; MetaNetX MNXR101010.
- NADP + D-Lactaldehyde ⇌ H+ + NADPH + 2-Oxopropanal in the cytosol. lactaldehyde:NADP+ oxidoreductase (EC 1.1.1.283), encoded by KDHFCO_01455 or KDHFCO_01865 or KDHFCO_06540 or KDHFCO_10675.